Pathway: Glycerophospholipid metabolism - Brucella canis RM6/66
KEGG pathway bcar00564
Organism: Brucella canis RM6/66 (Prokaryotes > Bacteria > Alphaproteobacteria > Brucella)
The steps and any description are KEGG's general ones. This genome's genes are matched to them by orthology.
Class: Metabolism > Lipid metabolism

Phosphatidylcholine (PC) biosynthesis, PE => PC (module M00091, complete in this genome)
1. Phosphatidylethanolamine => Phosphatidyl-N-methylethanolamine. S-Adenosyl-L-methionine + Phosphatidylethanolamine <=> S-Adenosyl-L-homocysteine + Phosphatidyl-N-methylethanolamine (R02056, EC 2.1.1.17). Catalysed by phosphatidylethanolamine/phosphatidyl-N-methylethanolamine N-methyltransferase: DK60_58.
2. Phosphatidyl-N-methylethanolamine => Phosphatidyl-N-dimethylethanolamine. S-Adenosyl-L-methionine + Phosphatidyl-N-methylethanolamine <=> S-Adenosyl-L-homocysteine + Phosphatidyl-N-dimethylethanolamine (R03424, EC 2.1.1.71). Catalysed by phosphatidylethanolamine/phosphatidyl-N-methylethanolamine N-methyltransferase: DK60_58.
3. Phosphatidyl-N-dimethylethanolamine => Phosphatidylcholine. S-Adenosyl-L-methionine + Phosphatidyl-N-dimethylethanolamine <=> S-Adenosyl-L-homocysteine + Phosphatidylcholine (R01320, EC 2.1.1.71). Catalysed by phosphatidylethanolamine/phosphatidyl-N-methylethanolamine N-methyltransferase: DK60_58.

Phosphatidylethanolamine (PE) biosynthesis, PA => PS => PE (module M00093, complete in this genome)
1. Phosphatidate => CDP-diacylglycerol. CTP + Phosphatidate <=> Diphosphate + CDP-diacylglycerol (R01799, EC 2.7.7.41). Catalysed by phosphatidate cytidylyltransferase: DK60_1206.
2. CDP-diacylglycerol => Phosphatidylserine. CDP-diacylglycerol + L-Serine <=> CMP + Phosphatidylserine (R01800, EC 2.7.8.8). Catalysed by CDP-diacylglycerol---serine O-phosphatidyltransferase: pssA (DK60_528).
3. Phosphatidylserine => Phosphatidylethanolamine. Phosphatidylserine <=> Phosphatidylethanolamine + CO2 (R02055, EC 4.1.1.65). Catalysed by phosphatidylserine decarboxylase: DK60_527.

Further reactions
1,2-Diacyl-sn-glycerol => Phosphatidate. ATP + 1,2-Diacyl-sn-glycerol <=> ADP + Phosphatidate (R02240, EC 2.7.1.107). Catalysed by diacylglycerol kinase (ATP): DK60_1066.
sn-Glycerol 3-phosphate <=> Glycerone phosphate. sn-Glycerol 3-phosphate + NAD+ <=> Glycerone phosphate + NADH + H+ (R00842, EC 1.1.1.94). Catalysed by glycerol-3-phosphate dehydrogenase (NAD(P)+): DK60_1876.
1-Acyl-sn-glycerol 3-phosphate => Phosphatidate. Phosphatidate + CoA <=> 1-Acyl-sn-glycerol 3-phosphate + Acyl-CoA (R02241, EC 2.3.1.51). Catalysed by 1-acyl-sn-glycerol-3-phosphate acyltransferase: DK60_1971.
sn-Glycerol 3-phosphate <=> Glycerone phosphate. sn-Glycerol 3-phosphate + NADP+ <=> Glycerone phosphate + NADPH + H+ (R00844, EC 1.1.1.94). Catalysed by glycerol-3-phosphate dehydrogenase (NAD(P)+): DK60_1876.
sn-Glycerol 3-phosphate <=> Glycerone phosphate. sn-Glycerol 3-phosphate + FAD <=> Glycerone phosphate + FADH2 (R00848, EC 1.1.5.3). Catalysed by glycerol-3-phosphate dehydrogenase: DK60_301.
sn-Glycerol 3-phosphate => 1-Acyl-sn-glycerol 3-phosphate. Acyl phosphate + sn-Glycerol 3-phosphate <=> 1-Acyl-sn-glycerol 3-phosphate + Orthophosphate (R12241, EC 2.3.1.275). Catalysed by acyl phosphate:glycerol-3-phosphate acyltransferase: plsY (DK60_2312).
CDP-diacylglycerol => Phosphatidylglycerophosphate. CDP-diacylglycerol + sn-Glycerol 3-phosphate <=> CMP + Phosphatidylglycerophosphate (R01801, EC 2.7.8.5). Catalysed by CDP-diacylglycerol---glycerol-3-phosphate 3-phosphatidyltransferase: pgsA (DK60_767).
Phosphatidylglycerol => Cardiolipin. 2 Phosphatidylglycerol <=> Cardiolipin + Glycerol (R07390, EC 2.7.8.-). Catalysed by cardiolipin synthase A/B: cls (DK60_2743).
CDP-diacylglycerol => Phosphatidylcholine. CDP-diacylglycerol + Choline <=> CMP + Phosphatidylcholine (R05794, EC 2.7.8.24). Catalysed by phosphatidylcholine synthase: pcs (DK60_2283).

Other genes on the map
DK60_2937: alpha/beta hydrolase fold family protein [K01048; EC 3.1.1.5]

Modules complete in this genome
Phosphatidylcholine (PC) biosynthesis, PE => PC (M00091)
Phosphatidylethanolamine (PE) biosynthesis, PA => PS => PE (M00093)
